trehalose degradation V in Escherichia coli str. K-12 substr. MG1655
Subsystem of results_no_weight_file (opencobra/cobratoolbox), a genome-scale metabolic model of Escherichia coli str. K-12 substr. MG1655. It holds 3 reactions.
The model file names no subsystems; reactions are grouped by the subsystem or pathway that their identifiers have in BiGG, VMH, KEGG or MetaCyc, so a group may be only a fragment of its pathway.

1. alpha,alpha-trehalose:phosphate alpha-D-glucosyltransferase (R07265)
   Phosphate + tre <=> g1p + ALPHA-D-GLUCOSE  (cytosol)

2. alpha,alpha-trehalose:phosphate alpha-D-glucosyltransferase (R07265_e)
   Phosphate + tre <=> g1p + ALPHA-D-GLUCOSE  (extracellular space)

3. alpha,alpha-trehalose:phosphate alpha-D-glucosyltransferase (R07265_p)
   Phosphate + tre <=> g1p + ALPHA-D-GLUCOSE  (periplasm)